Path2Models BMID000000142773: Phenylalanine, tyrosine and tryptophan biosynthesis
Organism: Nostoc sp. PCC 7107
29 reactions and 23 genes.
The model assigns no subsystems; reactions are grouped by the KEGG pathway of their KEGG reaction, so a group may be only a fragment of its pathway. Arrows are two-way because the pipeline did not curate directions.

- H2O + D-glyceraldehyde 3-phosphate + L-tryptophan zwitterion ⇌ L-serine + (1S,2R)-1-C-(indol-3-yl)glycerol 3-phosphate(2-) in the intracellular. L-serine hydro-lyase [adding 1-C-(indol-3-yl)glycerol 3-phosphate; L-tryptophan and glyceraldehyde-3-phosphate-forming] (EC 4.2.1.20), encoded by Nos7107_4119 or Nos7107_5163.
- indole + D-glyceraldehyde 3-phosphate ⇌ (1S,2R)-1-C-(indol-3-yl)glycerol 3-phosphate(2-) in the intracellular. (1S,2R)-1-C-(indol-3-yl)glycerol 3-phosphate D-glyceraldehyde-3-phosphate-lyase (EC 4.1.2.8, 4.2.1.20), encoded by Nos7107_5163.
- H(+) + 1-(2-carboxylatophenylamino)-1-deoxy-D-ribulose 5-phosphate(3-) ⇌ CO(2) + H2O + (1S,2R)-1-C-(indol-3-yl)glycerol 3-phosphate(2-) in the intracellular. 1-(2-Carboxyphenylamino)-1-deoxy-D-ribulose-5-phosphate carboxy-lyase(cyclizing) (EC 4.1.1.48), encoded by Nos7107_0172 or Nos7107_4623.
- H(+) + prephenate ⇌ CO(2) + H2O + keto-phenylpyruvate in the intracellular. prephenate hydro-lyase (decarboxylating; phenylpyruvate-forming) (EC 1.3.1.12, 4.2.1.51, 4.2.1.91), encoded by Nos7107_2686.
- H(+) + L-arogenate(1-) ⇌ CO(2) + H2O + L-phenylalanine in the intracellular. L-arogenate hydro-lyase (decarboxylating; L-phenylalanine-forming) (EC 4.2.1.51, 4.2.1.91), encoded by Nos7107_2686.
- CO(2) + NADPH + L-tyrosine zwitterion ⇌ NADP(+) + L-arogenate(1-) in the intracellular. L-arogenate:NADP+ oxidoreductase (EC 1.3.1.43, 1.3.1.78, 1.3.1.79), encoded by Nos7107_2223.
- NADH(2-) + CO(2) + L-tyrosine zwitterion ⇌ L-arogenate(1-) + NAD(+) in the intracellular. L-arogenate:NAD+ oxidoreductase (EC 1.3.1.43, 1.3.1.79), encoded by Nos7107_2223.
- H2O + NAD(+) + L-phenylalanine ⇌ H(+) + NADH(2-) + NH4(+) + keto-phenylpyruvate in the intracellular. L-phenylalanine:NAD+ oxidoreductase (deaminating) (EC 1.4.1.20, 1.4.1.9), encoded by Nos7107_1193 or Nos7107_1978 or Nos7107_3847.
- H(+) + NADH(2-) + 3-Dehydroshikimate ⇌ shikimate + NAD(+) in the intracellular. shikimate:NAD+ 3-oxidoreductase (EC 1.1.1.-, 1.1.1.25, 1.1.1.282), encoded by Nos7107_0547.
- H(+) + 3-phosphoshikimate + ADP ⇌ ATP + shikimate in the intracellular. ATP:shikimate 3-phosphotransferase (EC 2.7.1.71), encoded by Nos7107_1648.
- H(+) + NADPH + 3-Dehydroshikimate ⇌ NADP(+) + shikimate in the intracellular. Shikimate:NADP+ 3-oxidoreductase (EC 1.1.1.25, 1.1.1.282), encoded by Nos7107_0547.
- 3-Dehydroshikimate + pyrroloquinoline quinol(3-) ⇌ pyrroloquinoline quinone + shikimate in the intracellular. Shikimate:pyrroloquinoline-quinone 3-oxidoreductase (EC 1.1.5.8, 1.1.99.25), encoded by Nos7107_0547.
- H(+) + anthranilate + H2O + pyruvate ⇌ NH4(+) + chorismate(2-) in the intracellular. chorismate pyruvate-lyase (amino-accepting; anthranilate-forming) (EC 4.1.3.27), encoded by Nos7107_1375 or Nos7107_5031.
- chorismate(2-) + phosphate ⇌ 5-O-(1-carboxylatovinyl)-3-phosphonatoshikimate in the intracellular. 5-O-(1-Carboxyvinyl)-3-phosphoshikimate phosphate-lyase (chorismate-forming) (EC 4.2.3.5), encoded by Nos7107_2142.
- 3-phosphoshikimate + phosphoenolpyruvate ⇌ 5-O-(1-carboxylatovinyl)-3-phosphonatoshikimate + phosphate in the intracellular. Phosphoenolpyruvate:3-phosphoshikimate 5-O-(1-carboxyvinyl)-transferase (EC 2.5.1.19), encoded by Nos7107_2881.
- H(+) + anthranilate + pyruvate + L-glutamate ⇌ chorismate(2-) + L-glutamine zwitterion in the intracellular. Chorismate pyruvate-lyase (amino-accepting) (EC 4.1.3.27), encoded by Nos7107_1375 or Nos7107_5031.
- chorismate(2-) ⇌ prephenate in the intracellular. Chorismate pyruvatemutase (EC 5.4.99.5), encoded by Nos7107_2663.
- H2O + dioxygen + L-phenylalanine ⇌ NH4(+) + keto-phenylpyruvate + hydrogen peroxide in the intracellular. L-Phenylalanine:oxygen oxidoreductase (deaminating) (EC 1.4.3.2), encoded by Nos7107_1193 or Nos7107_1978 or Nos7107_3847.
- H(+) + H2O + dioxygen + L-tyrosine zwitterion ⇌ H(+) + NH4(+) + 3-(4-hydroxyphenyl)pyruvate + hydrogen peroxide in the intracellular. L-Tyrosine:oxygen oxidoreductase (deaminating) (EC 1.4.3.2), encoded by Nos7107_1193 or Nos7107_1978 or Nos7107_3847.
- 2-oxoglutarate + L-tyrosine zwitterion ⇌ 3-(4-hydroxyphenyl)pyruvate + L-glutamate in the intracellular. L-tyrosine:2-oxoglutarate aminotransferase (EC 2.6.1.1, 2.6.1.5, 2.6.1.57, 2.6.1.9), encoded by Nos7107_1193 or Nos7107_1978 or Nos7107_3847.
- pyruvate + L-tyrosine zwitterion ⇌ 3-(4-hydroxyphenyl)pyruvate + L-alanine zwitterion in the intracellular. L-tyrosine:pyruvate aminotransferase (EC 2.6.1.58), encoded by Nos7107_1193 or Nos7107_1978 or Nos7107_3847.
- pyruvate + L-phenylalanine ⇌ keto-phenylpyruvate + L-alanine zwitterion in the intracellular. L-phenylalanine:pyruvate aminotransferase (EC 2.6.1.58), encoded by Nos7107_1193 or Nos7107_1978 or Nos7107_3847.
- 2-oxoglutarate + L-phenylalanine ⇌ keto-phenylpyruvate + L-glutamate in the intracellular. L-Phenylalanine:2-oxoglutarate aminotransferase (EC 2.6.1.1, 2.6.1.24, 2.6.1.42, 2.6.1.5, 2.6.1.57, 2.6.1.58, 2.6.1.60, 2.6.1.7, 2.6.1.9), encoded by Nos7107_1978 or Nos7107_3847 or Nos7107_1193.
- H2O + L-tryptophan zwitterion ⇌ indole + L-serine in the intracellular. L-serine hydro-lyase (adding indole; L-tryptophan-forming) (EC 4.2.1.122, 4.2.1.20), encoded by Nos7107_4119 or Nos7107_5163.
- H2O + D-erythrose 4-phosphate(2-) + phosphoenolpyruvate ⇌ 7-phospho-2-dehydro-3-deoxy-D-arabino-heptonate + phosphate in the intracellular. Phosphoenolpyruvate:D-erythrose-4-phosphate C-(1-carboxyvinyl)transferase (phosphate hydrolysing, 2-carboxy-2-oxoethyl-forming) (EC 2.5.1.54, 4.1.2.15), encoded by Nos7107_1961 or Nos7107_3129 or Nos7107_5062.
- (-)-3-dehydroquinate + phosphate ⇌ 7-phospho-2-dehydro-3-deoxy-D-arabino-heptonate in the intracellular. 2-Dehydro-3-deoxy-D-arabino-heptonate 7-phosphate phosphate-lyase (cyclyzing) (EC 4.2.3.4, 4.6.1.3), encoded by Nos7107_0183.
- anthranilate + 5-phosphoribosyl diphosphate ⇌ diphosphate(3-) + N-(5-phosphonato-beta-D-ribosyl)anthranilate in the intracellular. N-(5-Phospho-D-ribosyl)anthranilate:pyrophosphate phosphoribosyl-transferase (EC 2.4.2.18), encoded by Nos7107_3666.
- N-(5-phosphonato-beta-D-ribosyl)anthranilate ⇌ 1-(2-carboxylatophenylamino)-1-deoxy-D-ribulose 5-phosphate(3-) in the intracellular. N-(5-Phospho-beta-D-ribosyl)anthranilate ketol-isomerase (EC 5.3.1.24), encoded by Nos7107_1023.
- H2O + 3-Dehydroshikimate ⇌ (-)-3-dehydroquinate in the intracellular. 3-Dehydroquinate hydro-lyase (EC 4.2.1.10), encoded by Nos7107_2557.